Planktothrix_agardhii_NIVA-CYA_56_3_net_KBase_model (jackmeersman/ComputationalBiologyResearch): Phenylpropanoid biosynthesis
Organism: Planktothrix agardhii
4 reactions and 1 gene.
The model file names no subsystems; reactions are grouped by the subsystem or pathway that their identifiers have in BiGG, VMH, KEGG or MetaCyc, so a group may be only a fragment of its pathway.

- H2O + NAD + Sinapaldehyde ⇌ NADH + 2 H+ + Sinapate in the cytosol_0. sinapoyl aldehyde:NAD oxidoreductase (EC 1.2.1.68), encoded by kb|g.215753.CDS.862.
- H2O + NADP + Sinapaldehyde ⇌ NADPH + 2 H+ + Sinapate in the cytosol_0. sinapoyl aldehyde:NADP oxidoreductase (EC 1.2.1.68), encoded by kb|g.215753.CDS.862.
- H2O + NAD + Ferulaldehyde ⇌ NADH + 2 H+ + Ferulate in the cytosol_0. Coniferyl aldehyde:NAD oxidoreductase (EC 1.2.1.68), encoded by kb|g.215753.CDS.862.
- H2O + NADP + Ferulaldehyde ⇌ NADPH + 2 H+ + Ferulate in the cytosol_0. Coniferyl aldehyde:NADP oxidoreductase (EC 1.2.1.68), encoded by kb|g.215753.CDS.862.